Path2Models BMID000000141754: Methane metabolism
Organism: Aliivibrio salmonicida (strain LFI1238)
26 reactions and 35 genes.
The model assigns no subsystems; reactions are grouped by the KEGG pathway of their KEGG reaction, so a group may be only a fragment of its pathway. Arrows are two-way because the pipeline did not curate directions.

1. D-fructose-1,6-bisphosphate D-glyceraldehyde-3-phosphate-lyase (glycerone-phosphate-forming), EC 4.1.2.13
   D-fructofuranose 1,6-bisphosphate(4-) <-> D-glyceraldehyde 3-phosphate + glycerone phosphate  (intracellular)
   Genes: VSAL_I0557

2. ATP:D-fructose-6-phosphate 1-phosphotransferase, EC 2.7.1.11
   H(+) + D-fructofuranose 1,6-bisphosphate(4-) + ADP <-> ATP + beta-D-fructofuranose 6-phosphate(2-)  (intracellular)
   Genes: VSAL_I2794 or VSAL_I0287 or VSAL_I0346

3. D-Fructose-1,6-bisphosphate 1-phosphohydrolase, EC 3.1.3.11
   H2O + D-fructofuranose 1,6-bisphosphate(4-) <-> beta-D-fructofuranose 6-phosphate(2-) + phosphate  (intracellular)
   Genes: VSAL_I0287 or VSAL_I0346 or VSAL_I2794

4. 3-Phosphoserine:2-oxoglutarate aminotransferase, EC 2.6.1.52
   2-oxoglutarate + O-phospho-L-serine <-> 3-phospho-hydroxypyruvate + L-glutamate  (intracellular)
   Genes: VSAL_I2041 or VSAL_I2078

5. 3-Phospho-D-glycerate:NAD+ 2-oxidoreductase, EC 1.1.1.95
   H(+) + NADH(2-) + 3-phospho-hydroxypyruvate <-> 3-phospho-D-glycerate + NAD(+)  (intracellular)
   Genes: VSAL_I2544

6. 2-Phospho-D-glycerate 2,3-phosphomutase, EC 5.4.2.1, 5.4.2.4
   3-phospho-D-glycerate <-> 2-phospho-D-glycerate  (intracellular)
   Genes: VSAL_I3050

7. 2-phospho-D-glycerate hydro-lyase (phosphoenolpyruvate-forming), EC 4.2.1.11
   H2O + phosphoenolpyruvate <-> 2-phospho-D-glycerate  (intracellular)
   Genes: VSAL_I2514

8. (S)-malate:NAD+ oxidoreductase, EC 1.1.1.299, 1.1.1.37, 1.1.1.38
   H(+) + NADH(2-) + oxaloacetate <-> NAD(+) + (S)-malate  (intracellular)
   Genes: VSAL_I0359

9. Formate:NAD+ oxidoreductase, EC 1.2.1.2
   formate + NAD(+) <-> NADH(2-) + CO(2)  (intracellular)
   Genes: VSAL_I1453 or VSAL_I1454 or VSAL_I1455 or VSAL_II0398

10. phosphate:oxaloacetate carboxy-lyase (adding phosphate;phosphoenolpyruvate-forming), EC 4.1.1.31
   H(+) + oxaloacetate + phosphate <-> CO(2) + H2O + phosphoenolpyruvate  (intracellular)
   Genes: VSAL_I2754 or VSAL_I2928

11. pyruvate:ferredoxin 2-oxidoreductase (CoA-acetylating), EC 1.2.7.-, 1.2.7.1
   H(+) + CO(2) + reduced ferredoxin + acetyl-CoA(4-) <-> CoA + oxidized ferredoxin + pyruvate  (intracellular)
   Genes: VSAL_I1955 or VSAL_I2623 or VSAL_I2625 or VSAL_I2712

12. ATP:pyruvate,water phosphotransferase, EC 2.7.9.2
   H2O + pyruvate + ATP <-> 2 H(+) + AMP + phosphoenolpyruvate + phosphate  (intracellular)
   Genes: VSAL_I1726 or VSAL_I2701 or VSAL_II0579

13. formate:NADP+ oxidoreductase, EC 1.2.1.2, 1.2.1.43
   formate + NADP(+) <-> CO(2) + NADPH  (intracellular)
   Genes: VSAL_I1453 or VSAL_I1454 or VSAL_I1455 or VSAL_II0398

14. S-(hydroxymethyl)glutathione dehydrogenase, EC 1.-.-.-, 1.1.1.284
   H(+) + NADH(2-) + S-formylglutathionate(1-) <-> S-(hydroxymethyl)glutathione(1-) + NAD(+)  (intracellular)
   Genes: VSAL_I0746

15. S-(hydroxymethyl)glutathione synthase, EC 4.4.1.22
   formaldehyde + glutathione <-> S-(hydroxymethyl)glutathione(1-)  (intracellular)
   Genes: VSAL_II0213

16. methanol:NAD+ oxidoreductase, EC 1.1.1.244
   H(+) + NADH(2-) + formaldehyde <-> methanol + NAD(+)  (intracellular)
   Genes: VSAL_II0215

17. Methanol:oxygen oxidereductase, EC 1.1.3.13
   hydrogen peroxide + formaldehyde <-> methanol + dioxygen  (intracellular)
   Genes: VSAL_II0215

18. methanol:ferricytochrome-c oxidoreductase, EC 1.1.2.7
   2 H(+) + 2 ferrocytochrome c + formaldehyde <-> methanol + 2 ferricytochrome c  (intracellular)
   Genes: VSAL_II0215

19. O-phospho-L-serine phosphohydrolase, EC 3.1.3.2, 3.1.3.26, 3.1.3.3, 3.1.3.8
   H2O + O-phospho-L-serine <-> L-serine + phosphate  (intracellular)
   Genes: VSAL_I0624

20. L-Serine:glyoxylate aminotransferase, EC 2.6.1.45
   L-serine + glyoxylate <-> glycine + 3-hydroxypyruvate  (intracellular)
   Genes: VSAL_I0445 or VSAL_I0864

21. 5,10-Methylenetetrahydrofolate:glycine hydroxymethyltransferase, EC 2.1.2.1
   (6R)-5,10-methylenetetrahydrofolate + H2O + glycine <-> L-serine + (6S)-5,6,7,8-tetrahydrofolate  (intracellular)
   Genes: VSAL_I0864 or VSAL_II0496

22. 5,10-methylenetetrahydromethanopterin:glycine hydroxymethyltransferase, EC 2.1.2.-, 2.1.2.1
   H2O + glycine + 5,10-methylenetetrahydromethanopterin(3-) <-> L-serine + 5,6,7,8-tetrahydromethanopterin(3-)  (intracellular)
   Genes: VSAL_I0864

23. acetyl-CoA:phosphate acetyltransferase, EC 2.3.1.8
   CoA + acetyl phosphate(2-) <-> acetyl-CoA(4-) + phosphate  (intracellular)
   Genes: VSAL_I2113

24. Acetate:CoA ligase (AMP-forming), EC 6.2.1.1
   diphosphate(3-) + AMP + acetyl-CoA(4-) <-> CoA + acetate + ATP  (intracellular)
   Genes: VSAL_I2833

25. ATP:acetate phosphotransferase, EC 2.7.2.1, 2.7.2.15
   acetyl phosphate(2-) + ADP <-> acetate + ATP  (intracellular)
   Genes: VSAL_I2112 or VSAL_II0923

26. S-Formylglutathione hydrolase, EC 3.1.2.12
   H2O + S-formylglutathionate(1-) <-> H(+) + formate + glutathione  (intracellular)
   Genes: VSAL_I0745